fatty acid alpha-oxidation I (plants) in an organism or community that the file does not name
Subsystem of Andres (Talon-Jost/SynCom), a genome-scale metabolic model of an organism or community that the file does not name. It holds 23 reactions and 31 genes.

- H2O + NADP + 2,5-Dioxopentanoate <=> 2 H+ + 2-Oxoglutarate + NADPH in the cytosol. 2,5-dioxopentanoate:NADP+ 5-oxidoreductase (EC 1.2.1.26), encoded by gnl_DSMZ_unitig_0_quiver_consensus_1266793_1265372 or gnl_DSMZ_unitig_0_quiver_consensus_1271596_1270181 or gnl_DSMZ_unitig_0_quiver_consensus_2336076_2337554 or gnl_DSMZ_unitig_0_quiver_consensus_240730_242166 or gnl_DSMZ_unitig_0_quiver_consensus_2675802_2677316 or gnl_DSMZ_unitig_0_quiver_consensus_3129301_3130752 or gnl_DSMZ_unitig_0_quiver_consensus_3474543_3475964 or gnl_DSMZ_unitig_0_quiver_consensus_3929091_3930542 or gnl_DSMZ_unitig_0_quiver_consensus_398703_397282 or gnl_DSMZ_unitig_0_quiver_consensus_4062040_4060589 or gnl_DSMZ_unitig_0_quiver_consensus_4098407_4096932 or gnl_DSMZ_unitig_0_quiver_consensus_4192410_4190968 or gnl_DSMZ_unitig_0_quiver_consensus_4339104_4340543 or gnl_DSMZ_unitig_0_quiver_consensus_4456530_4457885 or gnl_DSMZ_unitig_0_quiver_consensus_5575875_5574460 or gnl_DSMZ_unitig_0_quiver_consensus_5932850_5931411 or gnl_DSMZ_unitig_0_quiver_consensus_6231957_6233459 or gnl_DSMZ_unitig_0_quiver_consensus_6529508_6530965 or gnl_DSMZ_unitig_0_quiver_consensus_6630116_6631471 or gnl_DSMZ_unitig_0_quiver_consensus_6859512_6858040 or gnl_DSMZ_unitig_0_quiver_consensus_819159_820610 or gnl_DSMZ_unitig_0_quiver_consensus_839521_840966. KEGG R00264; MetaNetX MNXR106443.
- H2O + NAD + Acetaldehyde => 2 H+ + NADH + Acetate in the cytosol. Acetaldehyde:NAD+ oxidoreductase (EC 1.2.1.5), encoded by gnl_DSMZ_unitig_0_quiver_consensus_1266793_1265372 or gnl_DSMZ_unitig_0_quiver_consensus_1271596_1270181 or gnl_DSMZ_unitig_0_quiver_consensus_2336076_2337554 or gnl_DSMZ_unitig_0_quiver_consensus_240730_242166 or gnl_DSMZ_unitig_0_quiver_consensus_2675802_2677316 or gnl_DSMZ_unitig_0_quiver_consensus_3129301_3130752 or gnl_DSMZ_unitig_0_quiver_consensus_3474489_3475952 or gnl_DSMZ_unitig_0_quiver_consensus_3929091_3930542 or gnl_DSMZ_unitig_0_quiver_consensus_398703_397282 or gnl_DSMZ_unitig_0_quiver_consensus_4062040_4060589 or gnl_DSMZ_unitig_0_quiver_consensus_4098407_4096932 or gnl_DSMZ_unitig_0_quiver_consensus_4192410_4190968 or gnl_DSMZ_unitig_0_quiver_consensus_4339104_4340543 or gnl_DSMZ_unitig_0_quiver_consensus_5575875_5574460 or gnl_DSMZ_unitig_0_quiver_consensus_5932850_5931411 or gnl_DSMZ_unitig_0_quiver_consensus_6231957_6233459 or gnl_DSMZ_unitig_0_quiver_consensus_6529508_6530965 or gnl_DSMZ_unitig_0_quiver_consensus_6630116_6631471 or gnl_DSMZ_unitig_0_quiver_consensus_6859512_6858040. KEGG R00710; MetaNetX MNXR95749.
- 2 H+ + NADH + beta-Alanine <=> H2O + NAD + 3-Aminopropanal in the cytosol. 3-aminopropanal:NAD+ oxidoreductase (EC 1.2.1.19, 1.5.1.35), encoded by gnl_DSMZ_unitig_0_quiver_consensus_1266793_1265372 or gnl_DSMZ_unitig_0_quiver_consensus_1271596_1270181 or gnl_DSMZ_unitig_0_quiver_consensus_2336076_2337554 or gnl_DSMZ_unitig_0_quiver_consensus_240730_242166 or gnl_DSMZ_unitig_0_quiver_consensus_2675802_2677316 or gnl_DSMZ_unitig_0_quiver_consensus_3129301_3130752 or gnl_DSMZ_unitig_0_quiver_consensus_3474489_3475952 or gnl_DSMZ_unitig_0_quiver_consensus_3929091_3930542 or gnl_DSMZ_unitig_0_quiver_consensus_398703_397282 or gnl_DSMZ_unitig_0_quiver_consensus_4062040_4060589 or gnl_DSMZ_unitig_0_quiver_consensus_4098407_4096932 or gnl_DSMZ_unitig_0_quiver_consensus_4192410_4190968 or gnl_DSMZ_unitig_0_quiver_consensus_4339104_4340543 or gnl_DSMZ_unitig_0_quiver_consensus_5575875_5574460 or gnl_DSMZ_unitig_0_quiver_consensus_5932850_5931411 or gnl_DSMZ_unitig_0_quiver_consensus_6231957_6233459 or gnl_DSMZ_unitig_0_quiver_consensus_6529508_6530965 or gnl_DSMZ_unitig_0_quiver_consensus_6630116_6631471 or gnl_DSMZ_unitig_0_quiver_consensus_6859512_6858040. KEGG R00904; MetaNetX MNXR95748.
- H2O + NAD + D-Glyceraldehyde => 2 H+ + NADH + Glycerate in the cytosol. D-Glyceraldehyde:NAD+ oxidoreductase (EC 1.2.1.3, 1.1.1.70), encoded by gnl_DSMZ_unitig_0_quiver_consensus_1266793_1265372 or gnl_DSMZ_unitig_0_quiver_consensus_1271596_1270181 or gnl_DSMZ_unitig_0_quiver_consensus_2336076_2337554 or gnl_DSMZ_unitig_0_quiver_consensus_240730_242166 or gnl_DSMZ_unitig_0_quiver_consensus_2675802_2677316 or gnl_DSMZ_unitig_0_quiver_consensus_3129301_3130752 or gnl_DSMZ_unitig_0_quiver_consensus_3474543_3475964 or gnl_DSMZ_unitig_0_quiver_consensus_3929091_3930542 or gnl_DSMZ_unitig_0_quiver_consensus_398718_397255 or gnl_DSMZ_unitig_0_quiver_consensus_4062040_4060589 or gnl_DSMZ_unitig_0_quiver_consensus_4098407_4096932 or gnl_DSMZ_unitig_0_quiver_consensus_4192410_4190968 or gnl_DSMZ_unitig_0_quiver_consensus_4339104_4340543 or gnl_DSMZ_unitig_0_quiver_consensus_5575875_5574460 or gnl_DSMZ_unitig_0_quiver_consensus_6231957_6233459 or gnl_DSMZ_unitig_0_quiver_consensus_6529508_6530965 or gnl_DSMZ_unitig_0_quiver_consensus_6630116_6631471 or gnl_DSMZ_unitig_0_quiver_consensus_6859512_6858040. KEGG R01752; MetaNetX MNXR100310.
- H2O + NADP + 4-Aminobutanal => 2 H+ + NADPH + GABA in the cytosol. 4-Aminobutyraldehyde:NAD+ oxidoreductase (EC 1.2.1.3, 1.1.1.70), encoded by gnl_DSMZ_unitig_0_quiver_consensus_1266793_1265372 or gnl_DSMZ_unitig_0_quiver_consensus_1271596_1270181 or gnl_DSMZ_unitig_0_quiver_consensus_2336076_2337554 or gnl_DSMZ_unitig_0_quiver_consensus_240730_242166 or gnl_DSMZ_unitig_0_quiver_consensus_2675802_2677316 or gnl_DSMZ_unitig_0_quiver_consensus_3129301_3130752 or gnl_DSMZ_unitig_0_quiver_consensus_3474543_3475964 or gnl_DSMZ_unitig_0_quiver_consensus_3929091_3930542 or gnl_DSMZ_unitig_0_quiver_consensus_398718_397255 or gnl_DSMZ_unitig_0_quiver_consensus_4062040_4060589 or gnl_DSMZ_unitig_0_quiver_consensus_4098407_4096932 or gnl_DSMZ_unitig_0_quiver_consensus_4192410_4190968 or gnl_DSMZ_unitig_0_quiver_consensus_4339104_4340543 or gnl_DSMZ_unitig_0_quiver_consensus_5575875_5574460 or gnl_DSMZ_unitig_0_quiver_consensus_6231957_6233459 or gnl_DSMZ_unitig_0_quiver_consensus_6529508_6530965 or gnl_DSMZ_unitig_0_quiver_consensus_6630116_6631471 or gnl_DSMZ_unitig_0_quiver_consensus_6859512_6858040. KEGG R01986; MetaNetX MNXR94991.
- H2O + NAD + 4-Aminobutanal => 2 H+ + NADH + GABA in the cytosol. 4-aminobutanal:NAD+ 1-oxidoreductase (EC 1.2.1.19, 1.5.1.35), encoded by gnl_DSMZ_unitig_0_quiver_consensus_1266793_1265372 or gnl_DSMZ_unitig_0_quiver_consensus_1271596_1270181 or gnl_DSMZ_unitig_0_quiver_consensus_2336076_2337554 or gnl_DSMZ_unitig_0_quiver_consensus_240730_242166 or gnl_DSMZ_unitig_0_quiver_consensus_2675802_2677316 or gnl_DSMZ_unitig_0_quiver_consensus_3129301_3130752 or gnl_DSMZ_unitig_0_quiver_consensus_3474543_3475964 or gnl_DSMZ_unitig_0_quiver_consensus_3929091_3930542 or gnl_DSMZ_unitig_0_quiver_consensus_398718_397255 or gnl_DSMZ_unitig_0_quiver_consensus_4062040_4060589 or gnl_DSMZ_unitig_0_quiver_consensus_4098407_4096932 or gnl_DSMZ_unitig_0_quiver_consensus_4192410_4190968 or gnl_DSMZ_unitig_0_quiver_consensus_4339104_4340543 or gnl_DSMZ_unitig_0_quiver_consensus_5575875_5574460 or gnl_DSMZ_unitig_0_quiver_consensus_5932829_5931387 or gnl_DSMZ_unitig_0_quiver_consensus_6231957_6233459 or gnl_DSMZ_unitig_0_quiver_consensus_6529508_6530965 or gnl_DSMZ_unitig_0_quiver_consensus_6630116_6631471 or gnl_DSMZ_unitig_0_quiver_consensus_6859512_6858040. KEGG R02549; MetaNetX MNXR95191.
- H2O + NAD + Indoleacetaldehyde <=> 2 H+ + NADH + Indoleacetate in the cytosol. Indole-3-acetaldehyde:NAD+ oxidoreductase (EC 1.2.1.3, 1.1.1.70), encoded by gnl_DSMZ_unitig_0_quiver_consensus_1266793_1265372 or gnl_DSMZ_unitig_0_quiver_consensus_1271596_1270181 or gnl_DSMZ_unitig_0_quiver_consensus_2336076_2337554 or gnl_DSMZ_unitig_0_quiver_consensus_240730_242166 or gnl_DSMZ_unitig_0_quiver_consensus_2675802_2677316 or gnl_DSMZ_unitig_0_quiver_consensus_3129301_3130752 or gnl_DSMZ_unitig_0_quiver_consensus_3474543_3475964 or gnl_DSMZ_unitig_0_quiver_consensus_3929091_3930542 or gnl_DSMZ_unitig_0_quiver_consensus_398718_397255 or gnl_DSMZ_unitig_0_quiver_consensus_4062040_4060589 or gnl_DSMZ_unitig_0_quiver_consensus_4098407_4096932 or gnl_DSMZ_unitig_0_quiver_consensus_4192410_4190968 or gnl_DSMZ_unitig_0_quiver_consensus_4339104_4340543 or gnl_DSMZ_unitig_0_quiver_consensus_5575875_5574460 or gnl_DSMZ_unitig_0_quiver_consensus_6231957_6233459 or gnl_DSMZ_unitig_0_quiver_consensus_6529508_6530965 or gnl_DSMZ_unitig_0_quiver_consensus_6630116_6631471 or gnl_DSMZ_unitig_0_quiver_consensus_6859512_6858040. KEGG R02678; MetaNetX MNXR95744.
- H2O + NAD + 2-Propyn-1-al <=> 2 H+ + NADH + Propynoate in the cytosol. 2-Propyn-1-al:NAD+ oxidoreductase (EC 1.2.1.3, 1.1.1.70), encoded by gnl_DSMZ_unitig_0_quiver_consensus_1266793_1265372 or gnl_DSMZ_unitig_0_quiver_consensus_1271596_1270181 or gnl_DSMZ_unitig_0_quiver_consensus_2336076_2337554 or gnl_DSMZ_unitig_0_quiver_consensus_240730_242166 or gnl_DSMZ_unitig_0_quiver_consensus_2675802_2677316 or gnl_DSMZ_unitig_0_quiver_consensus_3129301_3130752 or gnl_DSMZ_unitig_0_quiver_consensus_3474543_3475964 or gnl_DSMZ_unitig_0_quiver_consensus_3929091_3930542 or gnl_DSMZ_unitig_0_quiver_consensus_398718_397255 or gnl_DSMZ_unitig_0_quiver_consensus_4062040_4060589 or gnl_DSMZ_unitig_0_quiver_consensus_4098407_4096932 or gnl_DSMZ_unitig_0_quiver_consensus_4192410_4190968 or gnl_DSMZ_unitig_0_quiver_consensus_4339104_4340543 or gnl_DSMZ_unitig_0_quiver_consensus_5575875_5574460 or gnl_DSMZ_unitig_0_quiver_consensus_6231957_6233459 or gnl_DSMZ_unitig_0_quiver_consensus_6529508_6530965 or gnl_DSMZ_unitig_0_quiver_consensus_6630116_6631471 or gnl_DSMZ_unitig_0_quiver_consensus_6859512_6858040. KEGG R02940; MetaNetX MNXR107839.
- 2 H2O + NAD + Glucurone => 3 H+ + NADH + D-Glucarate in the cytosol. D-Glucuronolactone:NAD+ oxidoreductase (EC 1.2.1.3, 1.1.1.70), encoded by gnl_DSMZ_unitig_0_quiver_consensus_1266793_1265372 or gnl_DSMZ_unitig_0_quiver_consensus_1271596_1270181 or gnl_DSMZ_unitig_0_quiver_consensus_2336076_2337554 or gnl_DSMZ_unitig_0_quiver_consensus_240730_242166 or gnl_DSMZ_unitig_0_quiver_consensus_2675802_2677316 or gnl_DSMZ_unitig_0_quiver_consensus_3129301_3130752 or gnl_DSMZ_unitig_0_quiver_consensus_3474543_3475964 or gnl_DSMZ_unitig_0_quiver_consensus_3929091_3930542 or gnl_DSMZ_unitig_0_quiver_consensus_398718_397255 or gnl_DSMZ_unitig_0_quiver_consensus_4062040_4060589 or gnl_DSMZ_unitig_0_quiver_consensus_4098407_4096932 or gnl_DSMZ_unitig_0_quiver_consensus_4192410_4190968 or gnl_DSMZ_unitig_0_quiver_consensus_4339104_4340543 or gnl_DSMZ_unitig_0_quiver_consensus_5575875_5574460 or gnl_DSMZ_unitig_0_quiver_consensus_6231957_6233459 or gnl_DSMZ_unitig_0_quiver_consensus_6529508_6530965 or gnl_DSMZ_unitig_0_quiver_consensus_6630116_6631471 or gnl_DSMZ_unitig_0_quiver_consensus_6859512_6858040. KEGG R02957; MetaNetX MNXR95753.
- H2O + NAD + 4-Trimethylammoniobutanal <=> 2 H+ + NADH + gamma-butyrobetaine in the cytosol. 4-Trimethylammoniobutanal:NAD+ 1-oxidoreductase (EC 1.2.1.47), encoded by gnl_DSMZ_unitig_0_quiver_consensus_1266793_1265372 or gnl_DSMZ_unitig_0_quiver_consensus_1271599_1270178 or gnl_DSMZ_unitig_0_quiver_consensus_2336076_2337554 or gnl_DSMZ_unitig_0_quiver_consensus_240730_242166 or gnl_DSMZ_unitig_0_quiver_consensus_2675802_2677316 or gnl_DSMZ_unitig_0_quiver_consensus_3129301_3130752 or gnl_DSMZ_unitig_0_quiver_consensus_3474543_3475964 or gnl_DSMZ_unitig_0_quiver_consensus_3929091_3930542 or gnl_DSMZ_unitig_0_quiver_consensus_398703_397282 or gnl_DSMZ_unitig_0_quiver_consensus_4062040_4060589 or gnl_DSMZ_unitig_0_quiver_consensus_4098407_4096932 or gnl_DSMZ_unitig_0_quiver_consensus_4192410_4190968 or gnl_DSMZ_unitig_0_quiver_consensus_4339101_4340543 or gnl_DSMZ_unitig_0_quiver_consensus_4456539_4457882 or gnl_DSMZ_unitig_0_quiver_consensus_5575875_5574460 or gnl_DSMZ_unitig_0_quiver_consensus_5932829_5931387 or gnl_DSMZ_unitig_0_quiver_consensus_6231957_6233459 or gnl_DSMZ_unitig_0_quiver_consensus_6529508_6530965 or gnl_DSMZ_unitig_0_quiver_consensus_6630116_6631471 or gnl_DSMZ_unitig_0_quiver_consensus_6859512_6858040 or gnl_DSMZ_unitig_0_quiver_consensus_839521_840966. KEGG R03283; MetaNetX MNXR108074.
- H2O + NAD + Protocatechuatealdehyde <=> 2 H+ + NADH + Homoprotocatechuate in the cytosol. 3,4-Dihydroxyphenylacetaldehyde:NAD+ oxidoreductase (EC 1.2.1.5), encoded by gnl_DSMZ_unitig_0_quiver_consensus_1266850_1265372 or gnl_DSMZ_unitig_0_quiver_consensus_1271596_1270181 or gnl_DSMZ_unitig_0_quiver_consensus_2336076_2337554 or gnl_DSMZ_unitig_0_quiver_consensus_240730_242166 or gnl_DSMZ_unitig_0_quiver_consensus_2675802_2677316 or gnl_DSMZ_unitig_0_quiver_consensus_3129301_3130752 or gnl_DSMZ_unitig_0_quiver_consensus_3474489_3475952 or gnl_DSMZ_unitig_0_quiver_consensus_3929091_3930542 or gnl_DSMZ_unitig_0_quiver_consensus_398703_397282 or gnl_DSMZ_unitig_0_quiver_consensus_4062040_4060589 or gnl_DSMZ_unitig_0_quiver_consensus_4098407_4096932 or gnl_DSMZ_unitig_0_quiver_consensus_4192410_4190962 or gnl_DSMZ_unitig_0_quiver_consensus_4339104_4340543 or gnl_DSMZ_unitig_0_quiver_consensus_5575875_5574460 or gnl_DSMZ_unitig_0_quiver_consensus_5932829_5931387 or gnl_DSMZ_unitig_0_quiver_consensus_6231957_6233459 or gnl_DSMZ_unitig_0_quiver_consensus_6529499_6530944 or gnl_DSMZ_unitig_0_quiver_consensus_6630116_6631471 or gnl_DSMZ_unitig_0_quiver_consensus_6859512_6858040. KEGG R03300; MetaNetX MNXR94831.
- H2O + NAD + 3-Oxo-2-methylpropanoate <=> 2 H+ + NADH + Methylmalonate in the cytosol. (S)-Methylmalonate semialdehyde:NAD+ oxidoreductase (EC 1.2.1.3, 1.1.1.70), encoded by gnl_DSMZ_unitig_0_quiver_consensus_1266793_1265372 or gnl_DSMZ_unitig_0_quiver_consensus_1271596_1270181 or gnl_DSMZ_unitig_0_quiver_consensus_2336076_2337554 or gnl_DSMZ_unitig_0_quiver_consensus_240730_242166 or gnl_DSMZ_unitig_0_quiver_consensus_2675802_2677316 or gnl_DSMZ_unitig_0_quiver_consensus_3129301_3130752 or gnl_DSMZ_unitig_0_quiver_consensus_3474543_3475964 or gnl_DSMZ_unitig_0_quiver_consensus_3929091_3930542 or gnl_DSMZ_unitig_0_quiver_consensus_398718_397255 or gnl_DSMZ_unitig_0_quiver_consensus_4062040_4060589 or gnl_DSMZ_unitig_0_quiver_consensus_4098407_4096932 or gnl_DSMZ_unitig_0_quiver_consensus_4192410_4190968 or gnl_DSMZ_unitig_0_quiver_consensus_4339104_4340543 or gnl_DSMZ_unitig_0_quiver_consensus_5575875_5574460 or gnl_DSMZ_unitig_0_quiver_consensus_6231957_6233459 or gnl_DSMZ_unitig_0_quiver_consensus_6529508_6530965 or gnl_DSMZ_unitig_0_quiver_consensus_6630116_6631471 or gnl_DSMZ_unitig_0_quiver_consensus_6859512_6858040.
- H2O + NAD + Imidazole acetaldehyde <=> 2 H+ + NADH + 4-Imidazoleacetate in the cytosol. Imidazole acetaldehyde:NAD+ oxidoreductase (EC 1.2.1.3, 1.1.1.70), encoded by gnl_DSMZ_unitig_0_quiver_consensus_1266793_1265372 or gnl_DSMZ_unitig_0_quiver_consensus_1271596_1270181 or gnl_DSMZ_unitig_0_quiver_consensus_2336076_2337554 or gnl_DSMZ_unitig_0_quiver_consensus_240730_242166 or gnl_DSMZ_unitig_0_quiver_consensus_2675802_2677316 or gnl_DSMZ_unitig_0_quiver_consensus_3129301_3130752 or gnl_DSMZ_unitig_0_quiver_consensus_3474543_3475964 or gnl_DSMZ_unitig_0_quiver_consensus_3929091_3930542 or gnl_DSMZ_unitig_0_quiver_consensus_398718_397255 or gnl_DSMZ_unitig_0_quiver_consensus_4062040_4060589 or gnl_DSMZ_unitig_0_quiver_consensus_4098407_4096932 or gnl_DSMZ_unitig_0_quiver_consensus_4192410_4190968 or gnl_DSMZ_unitig_0_quiver_consensus_4339104_4340543 or gnl_DSMZ_unitig_0_quiver_consensus_5575875_5574460 or gnl_DSMZ_unitig_0_quiver_consensus_6231957_6233459 or gnl_DSMZ_unitig_0_quiver_consensus_6529508_6530965 or gnl_DSMZ_unitig_0_quiver_consensus_6630116_6631471 or gnl_DSMZ_unitig_0_quiver_consensus_6859512_6858040. KEGG R04065; MetaNetX MNXR95745.
- H2O + NAD + 3alpha,7alpha-Dihydroxy-5beta-cholestan-26-al <=> 2 H+ + NADH + 3alpha,7alpha-Dihydroxy-5beta-cholestanate in the cytosol. 3alpha,7alpha-Dihydroxy-5beta-cholestan-26-al:NAD+ oxidoreductase (EC 1.2.1.3, 1.1.1.70), encoded by gnl_DSMZ_unitig_0_quiver_consensus_1266793_1265372 or gnl_DSMZ_unitig_0_quiver_consensus_1271596_1270181 or gnl_DSMZ_unitig_0_quiver_consensus_2336076_2337554 or gnl_DSMZ_unitig_0_quiver_consensus_240730_242166 or gnl_DSMZ_unitig_0_quiver_consensus_2675802_2677316 or gnl_DSMZ_unitig_0_quiver_consensus_3129301_3130752 or gnl_DSMZ_unitig_0_quiver_consensus_3474543_3475964 or gnl_DSMZ_unitig_0_quiver_consensus_3929091_3930542 or gnl_DSMZ_unitig_0_quiver_consensus_398718_397255 or gnl_DSMZ_unitig_0_quiver_consensus_4062040_4060589 or gnl_DSMZ_unitig_0_quiver_consensus_4098407_4096932 or gnl_DSMZ_unitig_0_quiver_consensus_4192410_4190968 or gnl_DSMZ_unitig_0_quiver_consensus_4339104_4340543 or gnl_DSMZ_unitig_0_quiver_consensus_5575875_5574460 or gnl_DSMZ_unitig_0_quiver_consensus_6231957_6233459 or gnl_DSMZ_unitig_0_quiver_consensus_6529508_6530965 or gnl_DSMZ_unitig_0_quiver_consensus_6630116_6631471 or gnl_DSMZ_unitig_0_quiver_consensus_6859512_6858040. KEGG R04506; MetaNetX MNXR108934.
- H2O + NAD + 3,4-Dihydroxymandelaldehyde <=> 2 H+ + NADH + Dihydroxymandelic acid in the cytosol. 3,4-Dihydroxymandelaldehyde:NAD+ oxidoreductase (EC 1.2.1.5), encoded by gnl_DSMZ_unitig_0_quiver_consensus_1266793_1265372 or gnl_DSMZ_unitig_0_quiver_consensus_1271596_1270181 or gnl_DSMZ_unitig_0_quiver_consensus_2336076_2337554 or gnl_DSMZ_unitig_0_quiver_consensus_240730_242166 or gnl_DSMZ_unitig_0_quiver_consensus_2675802_2677316 or gnl_DSMZ_unitig_0_quiver_consensus_3129301_3130752 or gnl_DSMZ_unitig_0_quiver_consensus_3474489_3475952 or gnl_DSMZ_unitig_0_quiver_consensus_3929091_3930542 or gnl_DSMZ_unitig_0_quiver_consensus_398703_397282 or gnl_DSMZ_unitig_0_quiver_consensus_4062040_4060589 or gnl_DSMZ_unitig_0_quiver_consensus_4098407_4096932 or gnl_DSMZ_unitig_0_quiver_consensus_4192410_4190968 or gnl_DSMZ_unitig_0_quiver_consensus_4339104_4340543 or gnl_DSMZ_unitig_0_quiver_consensus_5575875_5574460 or gnl_DSMZ_unitig_0_quiver_consensus_5932850_5931411 or gnl_DSMZ_unitig_0_quiver_consensus_6231957_6233459 or gnl_DSMZ_unitig_0_quiver_consensus_6529508_6530965 or gnl_DSMZ_unitig_0_quiver_consensus_6630116_6631471 or gnl_DSMZ_unitig_0_quiver_consensus_6859512_6858040. KEGG R04882; MetaNetX MNXR109188.
- H2O + NAD + 3-Methoxy-4-hydroxyphenylglycolaldehyde <=> 2 H+ + NADH + Vanillylmandelic acid in the cytosol. 3-Methoxy-4-hydroxyphenylglycolaldehyde:NAD+ oxidoreductase (EC 1.2.1.5), encoded by gnl_DSMZ_unitig_0_quiver_consensus_1266793_1265372 or gnl_DSMZ_unitig_0_quiver_consensus_1271596_1270181 or gnl_DSMZ_unitig_0_quiver_consensus_2336076_2337554 or gnl_DSMZ_unitig_0_quiver_consensus_240730_242166 or gnl_DSMZ_unitig_0_quiver_consensus_2675802_2677316 or gnl_DSMZ_unitig_0_quiver_consensus_3129301_3130752 or gnl_DSMZ_unitig_0_quiver_consensus_3474489_3475952 or gnl_DSMZ_unitig_0_quiver_consensus_3929091_3930542 or gnl_DSMZ_unitig_0_quiver_consensus_398703_397282 or gnl_DSMZ_unitig_0_quiver_consensus_4062040_4060589 or gnl_DSMZ_unitig_0_quiver_consensus_4098407_4096932 or gnl_DSMZ_unitig_0_quiver_consensus_4192410_4190968 or gnl_DSMZ_unitig_0_quiver_consensus_4339104_4340543 or gnl_DSMZ_unitig_0_quiver_consensus_5575875_5574460 or gnl_DSMZ_unitig_0_quiver_consensus_5932850_5931411 or gnl_DSMZ_unitig_0_quiver_consensus_6231957_6233459 or gnl_DSMZ_unitig_0_quiver_consensus_6529508_6530965 or gnl_DSMZ_unitig_0_quiver_consensus_6630116_6631471 or gnl_DSMZ_unitig_0_quiver_consensus_6859512_6858040. KEGG R04891; MetaNetX MNXR109196.
- H2O + NAD + 5-Hydroxyindoleacetaldehyde <=> 2 H+ + NADH + 5-Hydroxyindoleacetate in the cytosol. 5-Hydroxyindoleacetaldehyde:NAD+ oxidoreductase (EC 1.2.1.3, 1.1.1.70), encoded by gnl_DSMZ_unitig_0_quiver_consensus_1266793_1265372 or gnl_DSMZ_unitig_0_quiver_consensus_1271596_1270181 or gnl_DSMZ_unitig_0_quiver_consensus_2336076_2337554 or gnl_DSMZ_unitig_0_quiver_consensus_240730_242166 or gnl_DSMZ_unitig_0_quiver_consensus_2675802_2677316 or gnl_DSMZ_unitig_0_quiver_consensus_3129301_3130752 or gnl_DSMZ_unitig_0_quiver_consensus_3474543_3475964 or gnl_DSMZ_unitig_0_quiver_consensus_3929091_3930542 or gnl_DSMZ_unitig_0_quiver_consensus_398718_397255 or gnl_DSMZ_unitig_0_quiver_consensus_4062040_4060589 or gnl_DSMZ_unitig_0_quiver_consensus_4098407_4096932 or gnl_DSMZ_unitig_0_quiver_consensus_4192410_4190968 or gnl_DSMZ_unitig_0_quiver_consensus_4339104_4340543 or gnl_DSMZ_unitig_0_quiver_consensus_5575875_5574460 or gnl_DSMZ_unitig_0_quiver_consensus_6231957_6233459 or gnl_DSMZ_unitig_0_quiver_consensus_6529508_6530965 or gnl_DSMZ_unitig_0_quiver_consensus_6630116_6631471 or gnl_DSMZ_unitig_0_quiver_consensus_6859512_6858040. KEGG R04903; MetaNetX MNXR109205.
- H2O + NAD + N4-Acetylaminobutanal <=> 2 H+ + NADH + 4-Acetamidobutanoate in the cytosol. N4-Acetylaminobutanal:NAD+ oxidoreductase (EC 1.2.1.3, 1.1.1.70), encoded by gnl_DSMZ_unitig_0_quiver_consensus_1266793_1265372 or gnl_DSMZ_unitig_0_quiver_consensus_1271596_1270181 or gnl_DSMZ_unitig_0_quiver_consensus_2336076_2337554 or gnl_DSMZ_unitig_0_quiver_consensus_240730_242166 or gnl_DSMZ_unitig_0_quiver_consensus_2675802_2677316 or gnl_DSMZ_unitig_0_quiver_consensus_3129301_3130752 or gnl_DSMZ_unitig_0_quiver_consensus_3474543_3475964 or gnl_DSMZ_unitig_0_quiver_consensus_3929091_3930542 or gnl_DSMZ_unitig_0_quiver_consensus_398718_397255 or gnl_DSMZ_unitig_0_quiver_consensus_4062040_4060589 or gnl_DSMZ_unitig_0_quiver_consensus_4098407_4096932 or gnl_DSMZ_unitig_0_quiver_consensus_4192410_4190968 or gnl_DSMZ_unitig_0_quiver_consensus_4339104_4340543 or gnl_DSMZ_unitig_0_quiver_consensus_5575875_5574460 or gnl_DSMZ_unitig_0_quiver_consensus_6231957_6233459 or gnl_DSMZ_unitig_0_quiver_consensus_6529508_6530965 or gnl_DSMZ_unitig_0_quiver_consensus_6630116_6631471 or gnl_DSMZ_unitig_0_quiver_consensus_6859512_6858040. KEGG R05050; MetaNetX MNXR101805.
- H2O + NAD + 2-Chloroethanal <=> 2 H+ + NADH + Chloroacetic acid in the cytosol. Chloroacetaldehyde:NAD+ oxidoreductase (EC 1.2.1.3, 1.1.1.70), encoded by gnl_DSMZ_unitig_0_quiver_consensus_1266793_1265372 or gnl_DSMZ_unitig_0_quiver_consensus_1271596_1270181 or gnl_DSMZ_unitig_0_quiver_consensus_2336076_2337554 or gnl_DSMZ_unitig_0_quiver_consensus_240730_242166 or gnl_DSMZ_unitig_0_quiver_consensus_2675802_2677316 or gnl_DSMZ_unitig_0_quiver_consensus_3129301_3130752 or gnl_DSMZ_unitig_0_quiver_consensus_3474543_3475964 or gnl_DSMZ_unitig_0_quiver_consensus_3929091_3930542 or gnl_DSMZ_unitig_0_quiver_consensus_398718_397255 or gnl_DSMZ_unitig_0_quiver_consensus_4062040_4060589 or gnl_DSMZ_unitig_0_quiver_consensus_4098407_4096932 or gnl_DSMZ_unitig_0_quiver_consensus_4192410_4190968 or gnl_DSMZ_unitig_0_quiver_consensus_4339104_4340543 or gnl_DSMZ_unitig_0_quiver_consensus_5575875_5574460 or gnl_DSMZ_unitig_0_quiver_consensus_6231957_6233459 or gnl_DSMZ_unitig_0_quiver_consensus_6529508_6530965 or gnl_DSMZ_unitig_0_quiver_consensus_6630116_6631471 or gnl_DSMZ_unitig_0_quiver_consensus_6859512_6858040. KEGG R05286; MetaNetX MNXR109457.
- H2O + NAD + Perillaldehyde <=> 2 H+ + NADH + Perillic acid in the cytosol. Aldehyde:NAD+ oxidoreductase (EC 1.2.1.3, 1.1.1.70), encoded by gnl_DSMZ_unitig_0_quiver_consensus_1266793_1265372 or gnl_DSMZ_unitig_0_quiver_consensus_1271596_1270181 or gnl_DSMZ_unitig_0_quiver_consensus_2336076_2337554 or gnl_DSMZ_unitig_0_quiver_consensus_240730_242166 or gnl_DSMZ_unitig_0_quiver_consensus_2675802_2677316 or gnl_DSMZ_unitig_0_quiver_consensus_3129301_3130752 or gnl_DSMZ_unitig_0_quiver_consensus_3474543_3475964 or gnl_DSMZ_unitig_0_quiver_consensus_3929091_3930542 or gnl_DSMZ_unitig_0_quiver_consensus_398718_397255 or gnl_DSMZ_unitig_0_quiver_consensus_4062040_4060589 or gnl_DSMZ_unitig_0_quiver_consensus_4098407_4096932 or gnl_DSMZ_unitig_0_quiver_consensus_4192410_4190968 or gnl_DSMZ_unitig_0_quiver_consensus_4339104_4340543 or gnl_DSMZ_unitig_0_quiver_consensus_5575875_5574460 or gnl_DSMZ_unitig_0_quiver_consensus_6231957_6233459 or gnl_DSMZ_unitig_0_quiver_consensus_6529508_6530965 or gnl_DSMZ_unitig_0_quiver_consensus_6630116_6631471 or gnl_DSMZ_unitig_0_quiver_consensus_6859512_6858040. KEGG R06366; MetaNetX MNXR110183.
- H2O + NAD + octanal <=> 2 H+ + NADH + octanoate in the cytosol. 1-octanal dehydrogenase (NAD+) (EC 1.2.1.3, 1.1.1.70), encoded by gnl_DSMZ_unitig_0_quiver_consensus_1266793_1265372 or gnl_DSMZ_unitig_0_quiver_consensus_1271596_1270181 or gnl_DSMZ_unitig_0_quiver_consensus_2336076_2337554 or gnl_DSMZ_unitig_0_quiver_consensus_240730_242166 or gnl_DSMZ_unitig_0_quiver_consensus_2675802_2677316 or gnl_DSMZ_unitig_0_quiver_consensus_3129301_3130752 or gnl_DSMZ_unitig_0_quiver_consensus_3474543_3475964 or gnl_DSMZ_unitig_0_quiver_consensus_3929091_3930542 or gnl_DSMZ_unitig_0_quiver_consensus_398718_397255 or gnl_DSMZ_unitig_0_quiver_consensus_4062040_4060589 or gnl_DSMZ_unitig_0_quiver_consensus_4098407_4096932 or gnl_DSMZ_unitig_0_quiver_consensus_4192410_4190968 or gnl_DSMZ_unitig_0_quiver_consensus_4339104_4340543 or gnl_DSMZ_unitig_0_quiver_consensus_5575875_5574460 or gnl_DSMZ_unitig_0_quiver_consensus_6231957_6233459 or gnl_DSMZ_unitig_0_quiver_consensus_6529508_6530965 or gnl_DSMZ_unitig_0_quiver_consensus_6630116_6631471 or gnl_DSMZ_unitig_0_quiver_consensus_6859512_6858040. MetaNetX MNXR95760.
- H2O + NAD + 1-Octanal <=> 2 H+ + NADH + octanoate in the cytosol. fatty aldehyde dehydrogenase (EC 1.2.1.3, 1.1.1.70), encoded by gnl_DSMZ_unitig_0_quiver_consensus_1266793_1265372 or gnl_DSMZ_unitig_0_quiver_consensus_1271596_1270181 or gnl_DSMZ_unitig_0_quiver_consensus_2336076_2337554 or gnl_DSMZ_unitig_0_quiver_consensus_240730_242166 or gnl_DSMZ_unitig_0_quiver_consensus_2675802_2677316 or gnl_DSMZ_unitig_0_quiver_consensus_3129301_3130752 or gnl_DSMZ_unitig_0_quiver_consensus_3474543_3475964 or gnl_DSMZ_unitig_0_quiver_consensus_3929091_3930542 or gnl_DSMZ_unitig_0_quiver_consensus_398718_397255 or gnl_DSMZ_unitig_0_quiver_consensus_4062040_4060589 or gnl_DSMZ_unitig_0_quiver_consensus_4098407_4096932 or gnl_DSMZ_unitig_0_quiver_consensus_4192410_4190968 or gnl_DSMZ_unitig_0_quiver_consensus_4339104_4340543 or gnl_DSMZ_unitig_0_quiver_consensus_5575875_5574460 or gnl_DSMZ_unitig_0_quiver_consensus_6231957_6233459 or gnl_DSMZ_unitig_0_quiver_consensus_6529508_6530965 or gnl_DSMZ_unitig_0_quiver_consensus_6630116_6631471 or gnl_DSMZ_unitig_0_quiver_consensus_6859512_6858040.
- H2O + NAD + 3-Butyn-1-al <=> 2 H+ + NADH + 3-Butynoate in the cytosol. 3-Butyn-1-al:NAD+ oxidoreductase (EC 1.2.1.3, 1.1.1.70), encoded by gnl_DSMZ_unitig_0_quiver_consensus_1266793_1265372 or gnl_DSMZ_unitig_0_quiver_consensus_1271596_1270181 or gnl_DSMZ_unitig_0_quiver_consensus_2336076_2337554 or gnl_DSMZ_unitig_0_quiver_consensus_240730_242166 or gnl_DSMZ_unitig_0_quiver_consensus_2675802_2677316 or gnl_DSMZ_unitig_0_quiver_consensus_3129301_3130752 or gnl_DSMZ_unitig_0_quiver_consensus_3474543_3475964 or gnl_DSMZ_unitig_0_quiver_consensus_3929091_3930542 or gnl_DSMZ_unitig_0_quiver_consensus_398718_397255 or gnl_DSMZ_unitig_0_quiver_consensus_4062040_4060589 or gnl_DSMZ_unitig_0_quiver_consensus_4098407_4096932 or gnl_DSMZ_unitig_0_quiver_consensus_4192410_4190968 or gnl_DSMZ_unitig_0_quiver_consensus_4339104_4340543 or gnl_DSMZ_unitig_0_quiver_consensus_5575875_5574460 or gnl_DSMZ_unitig_0_quiver_consensus_6231957_6233459 or gnl_DSMZ_unitig_0_quiver_consensus_6529508_6530965 or gnl_DSMZ_unitig_0_quiver_consensus_6630116_6631471 or gnl_DSMZ_unitig_0_quiver_consensus_6859512_6858040.

Genes: gnl_DSMZ_unitig_0_quiver_consensus_1266793_1265372, gnl_DSMZ_unitig_0_quiver_consensus_1271596_1270181, gnl_DSMZ_unitig_0_quiver_consensus_2336076_2337554, gnl_DSMZ_unitig_0_quiver_consensus_240730_242166, gnl_DSMZ_unitig_0_quiver_consensus_2675802_2677316, gnl_DSMZ_unitig_0_quiver_consensus_3129301_3130752, gnl_DSMZ_unitig_0_quiver_consensus_3474543_3475964, gnl_DSMZ_unitig_0_quiver_consensus_3929091_3930542, gnl_DSMZ_unitig_0_quiver_consensus_398703_397282, gnl_DSMZ_unitig_0_quiver_consensus_4062040_4060589, gnl_DSMZ_unitig_0_quiver_consensus_4098407_4096932, gnl_DSMZ_unitig_0_quiver_consensus_4192410_4190968, gnl_DSMZ_unitig_0_quiver_consensus_4339104_4340543, gnl_DSMZ_unitig_0_quiver_consensus_4456530_4457885, gnl_DSMZ_unitig_0_quiver_consensus_5575875_5574460, gnl_DSMZ_unitig_0_quiver_consensus_5932850_5931411, gnl_DSMZ_unitig_0_quiver_consensus_6231957_6233459, gnl_DSMZ_unitig_0_quiver_consensus_6529508_6530965, gnl_DSMZ_unitig_0_quiver_consensus_6630116_6631471, gnl_DSMZ_unitig_0_quiver_consensus_6859512_6858040, gnl_DSMZ_unitig_0_quiver_consensus_819159_820610, gnl_DSMZ_unitig_0_quiver_consensus_839521_840966, gnl_DSMZ_unitig_0_quiver_consensus_3474489_3475952, gnl_DSMZ_unitig_0_quiver_consensus_398718_397255, gnl_DSMZ_unitig_0_quiver_consensus_5932829_5931387, gnl_DSMZ_unitig_0_quiver_consensus_1271599_1270178, gnl_DSMZ_unitig_0_quiver_consensus_4339101_4340543, gnl_DSMZ_unitig_0_quiver_consensus_4456539_4457882, gnl_DSMZ_unitig_0_quiver_consensus_1266850_1265372, gnl_DSMZ_unitig_0_quiver_consensus_4192410_4190962, gnl_DSMZ_unitig_0_quiver_consensus_6529499_6530944